One subsystem of KBase model GCF_002075285.2, a genome-scale metabolic model of Halomicronema hongdechloris C2206: 10 reactions.
The model file names no subsystems; reactions are grouped by the subsystem or pathway that their identifiers have in BiGG, VMH, KEGG or MetaCyc, so a group may be only a fragment of its pathway.

- ATP + heptosyl-heptosyl-kdo2-lipidA → ADP + 4 H+ + phospho-heptosyl-heptosyl-kdo2-lipidA in the cytosol. LPS heptose kinase I (LPS core synthesis), no gene assigned.
- ADP-L-glycero-D-manno-heptose + phospho-heptosyl-heptosyl-kdo2-lipidA → ADP + heptosyl-phospho-heptosyl-heptosyl-kdo2-lipidA in the cytosol. heptosyltransferase III (LPS core synthesis), no gene assigned.
- ATP + heptosyl-phospho-heptosyl-heptosyl-kdo2-lipidA → ADP + H+ + phospho-heptosyl-phospho-heptosyl-heptosyl-kdo2-lipidA in the cytosol. LPS heptose kinase II (LPS core synthesis), no gene assigned.
- CMP-KDO + phospho-heptosyl-phospho-heptosyl-heptosyl-kdo2-lipidA → CMP + H+ + kdo-phospho-heptosyl-phospho-heptosyl-heptosyl-kdo2-lipidA in the cytosol. 3-deoxy-D-manno-octulosonic acid transferase III (LPS core biosynthesis), no gene assigned.
- 4 H+ + dTDP-rhamnose + kdo-phospho-heptosyl-phospho-heptosyl-heptosyl-kdo2-lipidA → dTDP + inner core oligosaccharide lipid A in the cytosol. rhamnosyltransferase I (LPS core biosynthesis), no gene assigned.
- UDP-glucose + inner core oligosaccharide lipid A → UDP + 4 H+ + glucosyl-inner core oligosaccharide lipid A in the cytosol. glucosyltransferase I (LPS core synthesis), no gene assigned.
- UDP-glucose + glucosyl-inner core oligosaccharide lipid A → UDP + galactosyl-glucosyl-inner core oligosaccharide lipid A in the cytosol. galactosyltransferase I (LPS core synthesis), no gene assigned.
- UDP-glucose + galactosyl-glucosyl-inner core oligosaccharide lipid A → UDP + glucosyl-galactosyl-glucosyl-inner core oligosaccharide lipid A in the cytosol. glucosyltransferase II (LPS core synthesis), no gene assigned.
- UDP-glucose + glucosyl-galactosyl-glucosyl-inner core oligosaccharide lipid A → UDP + glucosyl-glucosyl-galactosyl-glucosyl-inner core oligosaccharide lipid A in the cytosol. glucosyltransferase III (LPS core synthesis), no gene assigned.
- ADP-L-glycero-D-manno-heptose + glucosyl-glucosyl-galactosyl-glucosyl-inner core oligosaccharide lipid A → ADP + core oligosaccharide lipid A in the cytosol. heptosyltransferase IV (LPS core synthesis), no gene assigned.

Subsystem: Lipopolysaccharide Biosynthesis / Recycling